-i-L-N-sup-delta-/sup--/i--acetylornithine biosynthesis in Arabidopsis thaliana
Subsystem of ARA (lmarmiesse/TIMViz), a genome-scale metabolic model of Arabidopsis thaliana. It holds 6 reactions and 15 genes.

- an oxidized electron carrier + L-proline → (S)-1-pyrroline-5-carboxylate + H+ + A(H2) in the cytosol. RXN-821 (EC 1.5.99.8), encoded by ERD5 or AT5G38710 or ERD5 or AT5G38710 or ERD5 or AT5G38710.
- L-glutamate γ-semialdehyde ⇌ (S)-1-pyrroline-5-carboxylate + H+ + H2O in the cytosol. SPONTPRO-RXN, no gene assigned.
- H+ + NADPH + L-glutamate + ATP → ADP + pI + L-glutamate γ-semialdehyde + NADP+ in the cytosol. PROLINE-MULTI, encoded by GQT-931 or GQT-2788 or GQT-2790 or P5CS2 or P5CS1 or GQT-931 or GQT-2788 or GQT-2790 or P5CS2 or P5CS1 or GQT-931 or GQT-2788 or GQT-2790 or P5CS2 or P5CS1.
- L-ornithine + 2-oxoglutarate ⇌ L-glutamate + L-glutamate γ-semialdehyde in the cytosol. Ornithine--oxo-glutarate aminotransferase (EC 2.6.1.13), encoded by DELTA-OAT or GQT-3824 or GQT-3647 or GQT-3012 or DELTA-OAT or GQT-3824 or GQT-3647 or GQT-3012 or DELTA-OAT or GQT-3824 or GQT-3647 or GQT-3012 or DELTA-OAT or GQT-3824 or GQT-3647 or GQT-3012 or DELTA-OAT or GQT-3824 or GQT-3647 or GQT-3012 or DELTA-OAT or GQT-3824 or GQT-3647 or GQT-3012.
- H2O + L-arginine → L-ornithine + urea in the cytosol. ARGINASE-RXN (EC 3.5.3.1), encoded by GQT-447 or ARGAH2 or ARGAH1 or GQT-447 or ARGAH2 or ARGAH1 or GQT-447 or ARGAH2 or ARGAH1 or GQT-447 or ARGAH2 or ARGAH1 or GQT-447 or ARGAH2 or ARGAH1.
- L-ornithine → L-Nδ-acetylornithine in the cytosol. RXN-12667, encoded by NATA1.

Genes: DELTA-OAT, GQT-3824, GQT-3647, GQT-3012, GQT-931, GQT-2788, GQT-2790, P5CS2, P5CS1, GQT-447, ARGAH2, ARGAH1, NATA1, ERD5, AT5G38710